A KEGG organism pathway
Organism: Metallosphaera sedula Ron 12/II (Prokaryotes > Archaea > Thermoproteota > Metallosphaera)
The steps and any description are KEGG's general ones. This genome's genes are matched to them by orthology.

[Reactions]
  L-Methionine => S-Adenosyl-L-methionine. Orthophosphate + Diphosphate + S-Adenosyl-L-methionine <=> ATP + L-Methionine + H2O (R00177, EC 2.5.1.6). Catalysed by S-adenosylmethionine synthetase: DFR88_05465.
  3-Dehydroshikimate => 3,5-Dehydroshikimate. 3-Dehydroshikimate + NADP+ <=> 3,5-Dehydroshikimate + NADPH + H+ (R12885, EC 1.1.1.25). Catalysed by shikimate dehydrogenase: DFR88_08830.

Name of this pathway: Biosynthesis of various plant secondary metabolites - Metallosphaera sedula Ron 12/II
KEGG pathway mpru00999
Class: Metabolism > Biosynthesis of other secondary metabolites
